Fatty acid biosynthesis - Staphylococcus aureus subsp. aureus N315 (MRSA/VSSA)
KEGG pathway sau00061
Organism: Staphylococcus aureus subsp. aureus N315 (MRSA/VSSA) (Prokaryotes > Bacteria > Bacilli > Staphylococcus)
Derived from the reference map by orthology, which does not show that the pathway is active here.
Class: Metabolism > Lipid metabolism

Fatty acid biosynthesis, elongation (module M00083, complete in this genome)
(1) Acetyl-[acyl-carrier protein] + Malonyl-[acyl-carrier protein] => Acetoacetyl-[acp]. Acetyl-[acyl-carrier protein] + Malonyl-[acyl-carrier protein] <=> Acetoacetyl-[acp] + CO2 + Acyl-carrier protein (R04355, EC 2.3.1.179). Catalysed by 3-oxoacyl-[acyl-carrier-protein] synthase II: fab (SA0843).
(2) Acetoacetyl-[acp] <=> (3R)-3-Hydroxybutanoyl-[acyl-carrier protein]. (3R)-3-Hydroxybutanoyl-[acyl-carrier protein] + NADP+ <=> Acetoacetyl-[acp] + NADPH + H+ (R04533, EC 1.1.1.100). Catalysed by 3-oxoacyl-[acyl-carrier protein] reductase: fabG (SA1074), ORFID:SA1123 (SA1123).
(3) (3R)-3-Hydroxybutanoyl-[acyl-carrier protein] <=> But-2-enoyl-[acyl-carrier protein]. (3R)-3-Hydroxybutanoyl-[acyl-carrier protein] <=> But-2-enoyl-[acyl-carrier protein] + H2O (R04428, EC 4.2.1.59). Catalysed by 3-hydroxyacyl-[acyl-carrier-protein] dehydratase: SA1901.
(4) But-2-enoyl-[acyl-carrier protein] <=> Butyryl-[acp]. Butyryl-[acp] + NAD+ <=> But-2-enoyl-[acyl-carrier protein] + NADH + H+ (R04429, EC 1.3.1.9). Catalysed by enoyl-[acyl-carrier protein] reductase I: fabI (SA0869). Alternatively: Butyryl-[acp] + NADP+ <=> But-2-enoyl-[acyl-carrier protein] + NADPH + H+ (R04430, EC 1.3.1.10). Catalysed by enoyl-[acyl-carrier protein] reductase I: fabI.
(5) Butyryl-[acp] + Malonyl-[acyl-carrier protein] => 3-Oxohexanoyl-[acp]. Butyryl-[acp] + Malonyl-[acyl-carrier protein] <=> 3-Oxohexanoyl-[acp] + CO2 + Acyl-carrier protein (R04952, EC 2.3.1.179). Catalysed by 3-oxoacyl-[acyl-carrier-protein] synthase II: fab.
(6) 3-Oxohexanoyl-[acp] <=> (3R)-3-Hydroxyhexanoyl-[acyl-carrier protein]. (3R)-3-Hydroxyhexanoyl-[acyl-carrier protein] + NADP+ <=> 3-Oxohexanoyl-[acp] + NADPH + H+ (R04953, EC 1.1.1.100). Catalysed by 3-oxoacyl-[acyl-carrier protein] reductase: fabG, ORFID:SA1123.
(7) (3R)-3-Hydroxyhexanoyl-[acyl-carrier protein] <=> trans-Hex-2-enoyl-[acp]. (3R)-3-Hydroxyhexanoyl-[acyl-carrier protein] <=> trans-Hex-2-enoyl-[acp] + H2O (R04954, EC 4.2.1.59). Catalysed by 3-hydroxyacyl-[acyl-carrier-protein] dehydratase: SA1901.
(8) trans-Hex-2-enoyl-[acp] <=> Hexanoyl-[acp]. Hexanoyl-[acp] + NAD+ <=> trans-Hex-2-enoyl-[acp] + NADH + H+ (R04955, EC 1.3.1.9). Catalysed by enoyl-[acyl-carrier protein] reductase I: fabI. Alternatively: Hexanoyl-[acp] + NADP+ <=> trans-Hex-2-enoyl-[acp] + NADPH + H+ (R04956, EC 1.3.1.10). Catalysed by enoyl-[acyl-carrier protein] reductase I: fabI.
(9) Hexanoyl-[acp] + Malonyl-[acyl-carrier protein] => 3-Oxooctanoyl-[acp]. Hexanoyl-[acp] + Malonyl-[acyl-carrier protein] <=> 3-Oxooctanoyl-[acp] + CO2 + Acyl-carrier protein (R04957, EC 2.3.1.179). Catalysed by 3-oxoacyl-[acyl-carrier-protein] synthase II: fab.
(10) 3-Oxooctanoyl-[acp] <=> (3R)-3-Hydroxyoctanoyl-[acyl-carrier protein]. (3R)-3-Hydroxyoctanoyl-[acyl-carrier protein] + NADP+ <=> 3-Oxooctanoyl-[acp] + NADPH + H+ (R04536, EC 1.1.1.100). Catalysed by 3-oxoacyl-[acyl-carrier protein] reductase: fabG, ORFID:SA1123.
(11) (3R)-3-Hydroxyoctanoyl-[acyl-carrier protein] <=> trans-Oct-2-enoyl-[acp]. (3R)-3-Hydroxyoctanoyl-[acyl-carrier protein] <=> trans-Oct-2-enoyl-[acp] + H2O (R04537, EC 4.2.1.59). Catalysed by 3-hydroxyacyl-[acyl-carrier-protein] dehydratase: SA1901.
(12) trans-Oct-2-enoyl-[acp] <=> Octanoyl-[acp]. Octanoyl-[acp] + NAD+ <=> trans-Oct-2-enoyl-[acp] + NADH + H+ (R04958, EC 1.3.1.9). Catalysed by enoyl-[acyl-carrier protein] reductase I: fabI. Alternatively: Octanoyl-[acp] + NADP+ <=> trans-Oct-2-enoyl-[acp] + NADPH + H+ (R04959, EC 1.3.1.10). Catalysed by enoyl-[acyl-carrier protein] reductase I: fabI.
(13) Octanoyl-[acp] + Malonyl-[acyl-carrier protein] => 3-Oxodecanoyl-[acp]. Octanoyl-[acp] + Malonyl-[acyl-carrier protein] <=> 3-Oxodecanoyl-[acp] + CO2 + Acyl-carrier protein (R04960, EC 2.3.1.179). Catalysed by 3-oxoacyl-[acyl-carrier-protein] synthase II: fab.
(14) 3-Oxodecanoyl-[acp] <=> (3R)-3-Hydroxydecanoyl-[acyl-carrier protein]. (3R)-3-Hydroxydecanoyl-[acyl-carrier protein] + NADP+ <=> 3-Oxodecanoyl-[acp] + NADPH (R04534, EC 1.1.1.100). Catalysed by 3-oxoacyl-[acyl-carrier protein] reductase: fabG, ORFID:SA1123.
(15) (3R)-3-Hydroxydecanoyl-[acyl-carrier protein] <=> trans-Dec-2-enoyl-[acp]. (3R)-3-Hydroxydecanoyl-[acyl-carrier protein] <=> trans-Dec-2-enoyl-[acp] + H2O (R04535, EC 4.2.1.59). Catalysed by 3-hydroxyacyl-[acyl-carrier-protein] dehydratase: SA1901.
(16) trans-Dec-2-enoyl-[acp] <=> Decanoyl-[acp]. Decanoyl-[acp] + NAD+ <=> trans-Dec-2-enoyl-[acp] + NADH + H+ (R04961, EC 1.3.1.9). Catalysed by enoyl-[acyl-carrier protein] reductase I: fabI. Alternatively: Decanoyl-[acp] + NADP+ <=> trans-Dec-2-enoyl-[acp] + NADPH + H+ (R04962, EC 1.3.1.10). Catalysed by enoyl-[acyl-carrier protein] reductase I: fabI.
(17) Decanoyl-[acp] + Malonyl-[acyl-carrier protein] => 3-Oxododecanoyl-[acp]. Decanoyl-[acp] + Malonyl-[acyl-carrier protein] <=> 3-Oxododecanoyl-[acp] + CO2 + Acyl-carrier protein (R04963, EC 2.3.1.179). Catalysed by 3-oxoacyl-[acyl-carrier-protein] synthase II: fab.
(18) 3-Oxododecanoyl-[acp] <=> (3R)-3-Hydroxydodecanoyl-[acyl-carrier protein]. (3R)-3-Hydroxydodecanoyl-[acyl-carrier protein] + NADP+ <=> 3-Oxododecanoyl-[acp] + NADPH + H+ (R04964, EC 1.1.1.100). Catalysed by 3-oxoacyl-[acyl-carrier protein] reductase: fabG, ORFID:SA1123.
(19) (3R)-3-Hydroxydodecanoyl-[acyl-carrier protein] <=> trans-Dodec-2-enoyl-[acp]. (3R)-3-Hydroxydodecanoyl-[acyl-carrier protein] <=> trans-Dodec-2-enoyl-[acp] + H2O (R04965, EC 4.2.1.59). Catalysed by 3-hydroxyacyl-[acyl-carrier-protein] dehydratase: SA1901.
(20) trans-Dodec-2-enoyl-[acp] <=> Dodecanoyl-[acyl-carrier protein]. Dodecanoyl-[acyl-carrier protein] + NAD+ <=> trans-Dodec-2-enoyl-[acp] + NADH + H+ (R04724, EC 1.3.1.9). Catalysed by enoyl-[acyl-carrier protein] reductase I: fabI. Alternatively: Dodecanoyl-[acyl-carrier protein] + NADP+ <=> trans-Dodec-2-enoyl-[acp] + NADPH + H+ (R04725, EC 1.3.1.10). Catalysed by enoyl-[acyl-carrier protein] reductase I: fabI.
(21) Dodecanoyl-[acyl-carrier protein] + Malonyl-[acyl-carrier protein] => 3-Oxotetradecanoyl-[acp]. Dodecanoyl-[acyl-carrier protein] + Malonyl-[acyl-carrier protein] <=> 3-Oxotetradecanoyl-[acp] + CO2 + Acyl-carrier protein (R04726, EC 2.3.1.179). Catalysed by 3-oxoacyl-[acyl-carrier-protein] synthase II: fab.
(22) 3-Oxotetradecanoyl-[acp] <=> (3R)-3-Hydroxytetradecanoyl-[acyl-carrier protein]. (3R)-3-Hydroxytetradecanoyl-[acyl-carrier protein] + NADP+ <=> 3-Oxotetradecanoyl-[acp] + NADPH + H+ (R04566, EC 1.1.1.100). Catalysed by 3-oxoacyl-[acyl-carrier protein] reductase: fabG, ORFID:SA1123.
(23) (3R)-3-Hydroxytetradecanoyl-[acyl-carrier protein] <=> trans-Tetradec-2-enoyl-[acp]. (3R)-3-Hydroxytetradecanoyl-[acyl-carrier protein] <=> trans-Tetradec-2-enoyl-[acp] + H2O (R04568, EC 4.2.1.59). Catalysed by 3-hydroxyacyl-[acyl-carrier-protein] dehydratase: SA1901.
(24) trans-Tetradec-2-enoyl-[acp] <=> Tetradecanoyl-[acp]. Tetradecanoyl-[acp] + NAD+ <=> trans-Tetradec-2-enoyl-[acp] + NADH + H+ (R04966, EC 1.3.1.9). Catalysed by enoyl-[acyl-carrier protein] reductase I: fabI. Alternatively: Tetradecanoyl-[acp] + NADP+ <=> trans-Tetradec-2-enoyl-[acp] + NADPH + H+ (R04967, EC 1.3.1.10). Catalysed by enoyl-[acyl-carrier protein] reductase I: fabI.
(25) Tetradecanoyl-[acp] + Malonyl-[acyl-carrier protein] => 3-Oxohexadecanoyl-[acp]. Tetradecanoyl-[acp] + Malonyl-[acyl-carrier protein] <=> 3-Oxohexadecanoyl-[acp] + CO2 + Acyl-carrier protein (R04968, EC 2.3.1.179). Catalysed by 3-oxoacyl-[acyl-carrier-protein] synthase II: fab.
(26) 3-Oxohexadecanoyl-[acp] <=> (3R)-3-Hydroxypalmitoyl-[acyl-carrier protein]. (3R)-3-Hydroxypalmitoyl-[acyl-carrier protein] + NADP+ <=> 3-Oxohexadecanoyl-[acp] + NADPH + H+ (R04543, EC 1.1.1.100). Catalysed by 3-oxoacyl-[acyl-carrier protein] reductase: fabG, ORFID:SA1123.
(27) (3R)-3-Hydroxypalmitoyl-[acyl-carrier protein] <=> trans-Hexadec-2-enoyl-[acp]. (3R)-3-Hydroxypalmitoyl-[acyl-carrier protein] <=> trans-Hexadec-2-enoyl-[acp] + H2O (R04544, EC 4.2.1.59). Catalysed by 3-hydroxyacyl-[acyl-carrier-protein] dehydratase: SA1901.
(28) trans-Hexadec-2-enoyl-[acp] <=> Hexadecanoyl-[acp]. Hexadecanoyl-[acp] + NAD+ <=> trans-Hexadec-2-enoyl-[acp] + NADH + H+ (R04969, EC 1.3.1.9). Catalysed by enoyl-[acyl-carrier protein] reductase I: fabI. Alternatively: Hexadecanoyl-[acp] + NADP+ <=> trans-Hexadec-2-enoyl-[acp] + NADPH + H+ (R04970, EC 1.3.1.10). Catalysed by enoyl-[acyl-carrier protein] reductase I: fabI.

Fatty acid biosynthesis, initiation (module M00082, complete in this genome)
(1) Acetyl-CoA <=> Malonyl-CoA. ATP + Acetyl-CoA + HCO3- <=> ADP + Orthophosphate + Malonyl-CoA (R00742, EC 6.4.1.2). Catalysed by acetyl-CoA carboxylase, biotin carboxylase subunit: accC (SA1357), ORFID:SA1434 (SA1434); acetyl-CoA carboxylase carboxyl transferase subunit alpha: accA (SA1522); acetyl-CoA carboxylase carboxyl transferase subunit beta: SA1523; acetyl-CoA carboxylase biotin carboxyl carrier protein: accB (SA1358), ORFID:SA1435 (SA1435).
(2) Malonyl-CoA => Malonyl-[acyl-carrier protein]. Malonyl-CoA + Acyl-carrier protein <=> CoA + Malonyl-[acyl-carrier protein] (R01626, EC 2.3.1.39). Catalysed by [acyl-carrier-protein] S-malonyltransferase: fabD (SA1073).
(3) From the substrate of step 1: Acetyl-CoA => Acetyl-[acyl-carrier protein]. Reaction R01624. No gene is listed for this step.
(4) Acetyl-[acyl-carrier protein] + Malonyl-[acyl-carrier protein] => Acetoacetyl-[acp]. Reaction R04355 (fab), as in step 1 of module M00083.
* Alternative to steps 3-4: Acetyl-CoA + Malonyl-[acyl-carrier protein] => Acetoacetyl-[acp]. Acetyl-CoA + Malonyl-[acyl-carrier protein] <=> Acetoacetyl-[acp] + CoA + CO2 (R10707, EC 2.3.1.180). Catalysed by 3-oxoacyl-[acyl-carrier-protein] synthase III: FabH (SA0842).

Further reactions
* Hexadecanoic acid => Palmitoyl-CoA. ATP + Hexadecanoic acid + CoA <=> AMP + Palmitoyl-CoA + Diphosphate (R01280, EC 6.2.1.3). Catalysed by long-chain-fatty-acid---CoA ligase: ORFID:SA0226 (SA0226).
* Acyl-[acyl-carrier protein] + Malonyl-[acyl-carrier protein] => 3-Oxoacyl-[acyl-carrier protein]. Acyl-[acyl-carrier protein] + Malonyl-[acyl-carrier protein] <=> 3-Oxoacyl-[acyl-carrier protein] + CO2 + Acyl-carrier protein (R02768, EC 2.3.1.179). Catalysed by 3-oxoacyl-[acyl-carrier-protein] synthase II: fab.
* 3-Oxoacyl-[acyl-carrier protein] <=> (3R)-3-Hydroxyacyl-[acyl-carrier protein]. (3R)-3-Hydroxyacyl-[acyl-carrier protein] + NADP+ <=> 3-Oxoacyl-[acyl-carrier protein] + NADPH + H+ (R02767, EC 1.1.1.100). Catalysed by 3-oxoacyl-[acyl-carrier protein] reductase: fabG, ORFID:SA1123.
* (3R)-3-Hydroxyacyl-[acyl-carrier protein] <=> trans-2,3-Dehydroacyl-[acyl-carrier protein]. (3R)-3-Hydroxyacyl-[acyl-carrier protein] <=> trans-2,3-Dehydroacyl-[acyl-carrier protein] + H2O (R10208, EC 4.2.1.59). Catalysed by 3-hydroxyacyl-[acyl-carrier-protein] dehydratase: SA1901.
* trans-2,3-Dehydroacyl-[acyl-carrier protein] <=> Acyl-[acyl-carrier protein]. Acyl-[acyl-carrier protein] + NAD+ <=> trans-2,3-Dehydroacyl-[acyl-carrier protein] + NADH + H+ (R01403, EC 1.3.1.9). Catalysed by enoyl-[acyl-carrier protein] reductase I: fabI.
* trans-2,3-Dehydroacyl-[acyl-carrier protein] <=> Acyl-[acyl-carrier protein]. Acyl-[acyl-carrier protein] + NADP+ <=> trans-2,3-Dehydroacyl-[acyl-carrier protein] + NADPH + H+ (R01404, EC 1.3.1.10). Catalysed by enoyl-[acyl-carrier protein] reductase I: fabI.
* Hexadecanoyl-[acp] + Malonyl-[acyl-carrier protein] => 3-Oxostearoyl-[acp]. Hexadecanoyl-[acp] + Malonyl-[acyl-carrier protein] <=> 3-Oxostearoyl-[acp] + Acyl-carrier protein + CO2 (R07762, EC 2.3.1.179). Catalysed by 3-oxoacyl-[acyl-carrier-protein] synthase II: fab.
* 3-Oxostearoyl-[acp] <=> (3R)-3-Hydroxyoctadecanoyl-[acyl-carrier protein]. 3-Oxostearoyl-[acp] + NADPH + H+ <=> (3R)-3-Hydroxyoctadecanoyl-[acyl-carrier protein] + NADP+ (R07763, EC 1.1.1.100). Catalysed by 3-oxoacyl-[acyl-carrier protein] reductase: fabG, ORFID:SA1123.
* (3R)-3-Hydroxyoctadecanoyl-[acyl-carrier protein] <=> (2E)-Octadecenoyl-[acp]. (3R)-3-Hydroxyoctadecanoyl-[acyl-carrier protein] <=> (2E)-Octadecenoyl-[acp] + H2O (R07764, EC 2.3.1.-, 4.2.1.-). Catalysed by 3-hydroxyacyl-[acyl-carrier-protein] dehydratase: SA1901.
* (2E)-Octadecenoyl-[acp] <=> Octadecanoyl-[acyl-carrier protein]. (2E)-Octadecenoyl-[acp] + NADH + H+ <=> Octadecanoyl-[acyl-carrier protein] + NAD+ (R07765, EC 1.3.1.9). Catalysed by enoyl-[acyl-carrier protein] reductase I: fabI.
* Long-chain fatty acid => Long-chain acyl-CoA. ATP + Long-chain fatty acid + CoA <=> AMP + Diphosphate + Long-chain acyl-CoA (R00390, EC 6.2.1.3). Catalysed by long-chain-fatty-acid---CoA ligase: ORFID:SA0226.

Other genes on the map
* hmrB (SA1075): HmrB protein [K02078]

Modules complete in this genome
* beta-Oxidation, acyl-CoA synthesis (M00086)
* Fatty acid biosynthesis, initiation (M00082)
* Fatty acid biosynthesis, elongation (M00083)
